Cardiolipin Biosynthesis CL(i-16:0/17:0/19:0/i-20:0) (SMP0317946, PW323614)

Organism: Mus musculus
Category: Metabolite Pathway / Metabolic
Propagated by homology from PW239610

Description:
Cardiolipin (CL) is an important component of the inner mitochondrial membrane where it constitutes about 20% of the total lipid composition. It is essential for the optimal function of numerous enzymes that are involved in mitochondrial energy metabolism (Wikipedia). Cardiolipin biosynthesis occurs mainly in the mitochondria, but there also exists an alternative synthesis route for CDP-diacylglycerol that takes place in the endoplasmic reticulum. This second route may supplement this pathway. All membrane-localized enzymes are coloured dark green in the image. First, dihydroxyacetone phosphate (or glycerone phosphate) from glycolysis is used by the cytosolic enzyme glycerol-3-phosphate dehydrogenase [NAD(+)] to synthesize sn-glycerol 3-phosphate. Second, the mitochondrial outer membrane enzyme glycerol-3-phosphate acyltransferase esterifies an acyl-group to the sn-1 position of sn-glycerol 3-phosphate to form 1-acyl-sn-glycerol 3-phosphate (lysophosphatidic acid or LPA). Third, the enzyme 1-acyl-sn-glycerol-3-phosphate acyltransferase converts LPA into phosphatidic acid (PA or 1,2-diacyl-sn-glycerol 3-phosphate) by esterifying an acyl-group to the sn-2 position of the glycerol backbone. PA is then transferred to the inner mitochondrial membrane to continue cardiolipin synthesis. Fourth, magnesium-dependent phosphatidate cytidylyltransferase catalyzes the conversion of PA into CDP-diacylglycerol. Fifth, CDP-diacylglycerol--glycerol-3-phosphate 3-phosphatidyltransferase synthesizes phosphatidylglycerophosphate (PGP). Sixth, phosphatidylglycerophosphatase and protein-tyrosine phosphatase dephosphorylates PGP to form phosphatidylglycerol (PG). Last, cardiolipin synthase catalyzes the synthesis of cardiolipin by transferring a phosphatidyl group from a second CDP-diacylglycerol to PG. It requires a divalent metal cation cofactor.

Reactions among these elements:
1. Dihydroxyacetone phosphate + NADH => Glycerol 3-phosphate + NAD; enzyme: Glycerol-3-phosphate dehydrogenase [NAD(+)], cytoplasmic (Gpd1)

Proteins:
Glycerol-3-phosphate dehydrogenase [NAD(+)], cytoplasmic (Gpd1, P13707); Glycerol-3-phosphate dehydrogenase [NAD(+)], cytoplasmic (Gpd1, Q5DTS5); 1-Acyl-sn-glycerol-3-phosphate acyltransferase epsilon (Agpat5, Q9D1E8); 1-acyl-sn-glycerol-3-phosphate acyltransferase epsilon (Agpat5, Q8CGN6); Phosphatidate cytidylyltransferase 2 (Cds2, Q99L43); Phosphatidate cytidylyltransferase 2 (Cds2, Q6NSU1); CDP-diacylglycerol--glycerol-3-phosphate 3-phosphatidyltransferase, mitochondrial (Pgs1, Q8BHF7); CDP-diacylglycerol--glycerol-3-phosphate 3-phosphatidyltransferase, mitochondrial (Pgs1, Q8R4R7); Phosphatidylglycerophosphatase and protein-tyrosine phosphatase 1 (Ptpmt1, Q66GT5); Phosphatidylglycerophosphatase and protein-tyrosine phosphatase 1 (Ptpmt1, Q9D622); Glycerol-3-phosphate acyltransferase; Cardiolipin synthase

Genes in the diagram:
Gpam, Crls1

Metabolites:
Coenzyme A; Cytidine monophosphate; Cytidine triphosphate; Dihydroxyacetone phosphate; Glycerol 3-phosphate; Heptadecanoyl-CoA; Hydrogen Ion; Isohexadecanoyl-CoA; NAD; NADH; PG(16:0/16:0); Phosphate; Pyrophosphate; Water

References:
PMID 3027100, PMID 3755721, PMID 3015943, PMID 1721057, PMID 16682971, PMID 16141072